Ricinus_communis_SEED_model (dengxiao01/model_contorl): Cysteine and methionine metabolism
Organism: Ricinus communis
25 reactions and 37 genes.
The model file names no subsystems; reactions are grouped by the subsystem or pathway that their identifiers have in BiGG, VMH, KEGG or MetaCyc, so a group may be only a fragment of its pathway.

- H2O + ATP + L-Methionine → Phosphate + PPi + S-Adenosyl-L-methionine + H+ in the nucleus_0. ATP L methionine S adenosyltransferase n0 (EC 2.5.1.6), encoded by 30078.m002278 or 29589.m001242 or 29889.m003381 or 30128.m008970 or 30076.m004576.
- Acetyl-CoA + L-Serine → CoA + O-Acetyl-L-serine in the cytosol_0. acetyl CoA L serine O acetyltransferase (EC 2.3.1.30), encoded by 29912.m005391 or 29629.m001352 or 29830.m001430.
- H2S + O-Acetyl-L-serine ⇌ Acetate + L-Cysteine in the cytosol_0. O3 acetyl L serine hydrogen sulfide 2 amino 2 carboxyethyltransferase (EC 2.5.1.47, 2.5.1.65), encoded by 30128.m008638 or 29844.m003285 or 30128.m008640 or 30128.m008641 or 30174.m008622 or 30068.m002653 or 30128.m008639 or 30128.m008643 or 29747.m001062 or 30128.m008642.
- L-Cysteine + O-Acetyl-L-homoserine ⇌ Acetate + H+ + Cystathionine in the cytosol_0. O-Acetyl-L-homoserine succinate-lyase (adding cysteine) (EC 2.5.1.48), encoded by unknown gene.
- Acetyl-CoA + L-Serine → CoA + O-Acetyl-L-serine in the stroma_0. acetyl CoA L serine O acetyltransferase d0 (EC 2.3.1.30), encoded by 29912.m005391 or 29629.m001352 or 29830.m001430.
- H2S + O-Acetyl-L-serine ⇌ Acetate + L-Cysteine in the stroma_0. O3 acetyl L serine hydrogen sulfide 2 amino 2 carboxyethyltransferase d0 (EC 2.5.1.47, 2.5.1.65), encoded by 30128.m008638 or 29844.m003285 or 30128.m008640 or 30128.m008641 or 30174.m008622 or 30068.m002653 or 30128.m008639 or 30128.m008643 or 29747.m001062 or 30128.m008642.
- Acetyl-CoA + L-Serine → CoA + O-Acetyl-L-serine in the mitochondria_0. acetyl CoA L serine O acetyltransferase m0 (EC 2.3.1.30), encoded by 29912.m005391 or 29629.m001352 or 29830.m001430.
- H2S + O-Acetyl-L-serine ⇌ Acetate + L-Cysteine in the mitochondria_0. O3 acetyl L serine hydrogen sulfide 2 amino 2 carboxyethyltransferase m0 (EC 2.5.1.47, 2.5.1.65), encoded by 30128.m008638 or 29844.m003285 or 30128.m008640 or 30128.m008641 or 30174.m008622 or 30068.m002653 or 30128.m008639 or 30128.m008643 or 29747.m001062 or 30128.m008642.
- Homocysteine + 5-Methyltetrahydrofolate ⇌ L-Methionine + Tetrahydrofolate in the peroxisome_0. 5-Methyltetrahydrofolate:L-homocysteine S-methyltransferase (EC 2.1.1.13), encoded by 29854.m001108 or 30072.m000966.
- O2 + 1,2-dihydroxy-3-keto-5-methylthiopentene → Formate + 2 H+ + 4-methylthio 2-oxobutyrate in the cytosol_0. 1 2 dihydroxy 5 methylthiopent 1 en 3 one oxygen oxidoreductase formate forming (EC 1.13.11.54), encoded by 29844.m003223 or 29844.m003226.
- methylthioribulose-1-phosphate → H2O + 2,3-diketo5-methylthio-1-phosphopentane in the stroma_0. S-Methyl-5-thio-D-ribulose-1-phosphate hydro-lyase (EC 4.2.1.109), encoded by 29668.m000328.
- 2-Hydroxy-3-keto-5-methylthiopentenyl-1-phosphate → 2,3-diketo5-methylthio-1-phosphopentane in the stroma_0. 2 3 diketo 5 methylthiopentyl 1 phosphate keto enol isomerase d0 (EC 3.1.3.77, 5.3.2.5), encoded by 29668.m000328.
- H2O + 2-Hydroxy-3-keto-5-methylthiopentenyl-1-phosphate ⇌ Phosphate + 1,2-dihydroxy-3-keto-5-methylthiopentene in the stroma_0. 2 hydroxy 5 methylthio 3 oxopent 1 enyl phosphate phosphohydrolase d0 (EC 3.1.3.77, 3.1.3.87), encoded by 29668.m000328.
- H2O + (2R)-2-azaniumyl-4-{[(2R)-2-azaniumyl-2-carboxylatoethyl]sulfanyl}butanoate → NH3 + Pyruvate + Homocysteine in the stroma_0. L cystathionine L homocysteine lyase deaminating pyruvate forming d0 (EC 4.4.1.8), encoded by 30131.m006960.
- Homocysteine + 5-Methyltetrahydrofolate ⇌ L-Methionine + Tetrahydrofolate in the stroma_0. 5-Methyltetrahydrofolate:L-homocysteine S-methyltransferase (EC 2.1.1.13), encoded by 29854.m001108 or 30072.m000966.
- H2O + ATP + L-Methionine → Phosphate + PPi + S-Adenosyl-L-methionine + H+ in the cytosol_0. ATP L methionine S adenosyltransferase (EC 2.5.1.6), encoded by 30078.m002278 or 29589.m001242 or 29889.m003381 or 30128.m008970 or 30076.m004576.
- S-Adenosyl-L-methionine ⇌ H+ + 5-Methylthioadenosine + 1-Aminocyclopropane-1-carboxylate in the cytosol_0. S adenosyl L methionine methylthioadenosine lyase 1 aminocyclopropane 1 carboxylate forming (EC 4.4.1.14), encoded by 30174.m008659 or 30170.m013658 or 29825.m000323 or 30190.m011272 or 29912.m005403.
- H2O + 5-Methylthioadenosine ⇌ Adenine + 5-Methylthio-D-ribose in the cytosol_0. Methylthioadenosine methylthioribohydrolase (EC 3.2.2.16, 3.2.2.9), encoded by 29711.m000333.
- ATP + 5-Methylthio-D-ribose → ADP + H+ + methylthioribose-1-phosphate in the cytosol_0. ATP:S5-methyl-5-thio-D-ribose 1-phosphotransferase (EC 2.7.1.100), encoded by 29801.m003085.
- methylthioribose-1-phosphate ⇌ methylthioribulose-1-phosphate in the cytosol_0. 5-Methylthio-5-deoxy-D-ribose-1-phosphate ketol-isomerase (EC 5.3.1.23), encoded by 29739.m003741.
- methylthioribulose-1-phosphate → H2O + 2,3-diketo5-methylthio-1-phosphopentane in the cytosol_0. S-Methyl-5-thio-D-ribulose-1-phosphate hydro-lyase (EC 4.2.1.109), encoded by 29668.m000328.
- S-Adenosyl-L-methionine + Homocysteine → S-Adenosyl-homocysteine + L-Methionine + H+ in the cytosol_0. S-Adenosyl-L-methionine:L-homocysteine S-methyltransferase (EC 2.1.1.10), encoded by 27524.m000295 or 29844.m003244 or 29703.m001481.
- H2O + S-Adenosyl-homocysteine ⇌ Homocysteine + Adenosine in the cytosol_0. S-Adenosyl-L-homocysteine hydrolase (EC 3.3.1.1), encoded by 29629.m001437.
- Homocysteine + 5-Methyltetrahydrofolate ⇌ L-Methionine + Tetrahydrofolate in the cytosol_0. 5-Methyltetrahydrofolate:L-homocysteine S-methyltransferase (EC 2.1.1.13), encoded by 29854.m001108 or 30072.m000966.
- H2O + L-Methionine → NH3 + 2-Oxobutyrate + MTTL in the cytosol_0. L methionine methanethiol lyase deaminating2 oxobutanoate forming (EC 4.4.1.11), encoded by 29815.m000489.